One subsystem of AGORA2 Salmonella enterica subsp enterica serovar Newport str Shandong 3, a genome-scale metabolic model of Salmonella enterica subsp enterica serovar Newport str Shandong 3, version 2.01: 23 reactions and 39 genes.

1. aconitase (half-reaction A, Citrate hydro-lyase), EC 4.2.1.3
   Citrate ⇌ cis-Aconitate + Water  (cytosol)
   Genes: G207_RS41710 or (G207_RS25850 and (WP_001750078.1 or G207_RS25850))

2. aconitase (half-reaction B, Isocitrate hydro-lyase), EC 4.2.1.3
   cis-Aconitate + Water ⇌ Isocitrate  (cytosol)
   Genes: G207_RS41710 or ((G207_RS25850 or WP_001750078.1) and G207_RS25850)

3. isocitrate dehydrogenase NAD irreversible
   Isocitrate + Nicotinamide adenine dinucleotide → 2-Oxoglutarate + Carbon dioxide + Nicotinamide adenine dinucleotide - reduced  (cytosol)

4. 2-oxoglutarate dehydrogenase, EC 1.2.4.2
   2-Oxoglutarate + proton + Thiamine diphosphate → 3-Carboxy-1-hydroxypropyl-ThPP + Carbon dioxide  (cytosol)
   Genes: 1275977.3.1337_12.peg or 1275977.3.1338_11.peg or 1275977.3.3751_13.peg

5. 3-Carboxy-1-hydroxypropyl-ThPP:lipoamide, EC 1.2.4.2
   3-Carboxy-1-hydroxypropyl-ThPP + lipoamide ⇌ S-Succinyldihydrolipoamide + Thiamine diphosphate  (cytosol)
   Genes: 1275977.3.1337_12.peg or 1275977.3.1338_11.peg or 1275977.3.3751_13.peg

6. Isocitrate Dehydrogenase (NADP), EC 1.1.1.42
   Isocitrate + Nicotinamide adenine dinucleotide phosphate → 2-Oxoglutarate + Carbon dioxide + Nicotinamide adenine dinucleotide phosphate - reduced  (cytosol)
   Genes: 1275977.3.856_7.peg

7. Isocitrate lyase, EC 4.1.3.1
   Isocitrate → glyoxylate + Succinate  (cytosol)
   Genes: 1275977.3.2051_41.peg

8. succinate dehydrogenase
   Flavin adenine dinucleotide oxidized + Succinate → Flavin adenine dinucleotide reduced + Fumarate  (cytosol)

9. fumarate reductase, EC 1.3.99.1
   Fumarate + Menaquinol 8 → Menaquinone 8 + Succinate  (cytosol)
   Genes: 1275977.3.2220_26.peg or 1275977.3.2221_24.peg or 1275977.3.2223_22.peg

10. succinate dehydrogenase (irreversible) (menaquinone8)
   Menaquinone 8 + Succinate → Fumarate + Menaquinol 8  (cytosol)
   Genes: 1275977.3.1341_33.peg or 1275977.3.1342_29.peg

11. fumarate reductase, EC 1.3.99.1
   2-Demethylmenaquinol 8 + Fumarate → 2-Demethylmenaquinone 8 + Succinate  (cytosol)
   Genes: 1275977.3.2220_26.peg or 1275977.3.2221_24.peg or 1275977.3.2223_22.peg

12. succinate dehydrogenase (irreversible), EC 1.3.5.2
   Ubiquinone-8 + Succinate → Fumarate + Ubiquinol-8  (cytosol)
   Genes: 1275977.3.1341_33.peg or 1275977.3.1342_29.peg

13. fumarate reductase, EC 1.3.99.1
   Fumarate + Ubiquinol-8 → Ubiquinone-8 + Succinate  (cytosol)

14. succinyl-CoA synthetase (ADP-forming), EC 6.2.1.5
   ATP + Coenzyme A + Succinate ⇌ ADP + hydrogenphosphate + Succinyl-CoA  (cytosol)
   Genes: 1275977.3.1335_20.peg or 1275977.3.1336_21.peg

15. succinyl-CoA:enzyme N6-(dihydrolipoyl)lysine S-succinyltransferase, irreversible
   dihydrolipoamide + Succinyl-CoA → S-Succinyldihydrolipoamide + Coenzyme A  (cytosol)
   Genes: 1275977.3.1337_12.peg or 1275977.3.1338_11.peg or 1275977.3.3751_13.peg

16. Fumarase, EC 4.2.1.2
   Fumarate + Water ⇌ L-malate  (cytosol)
   Genes: 1275977.3.2178_35.peg or 1275977.3.2206_36.peg or 1275977.3.624_36.peg or 1275977.3.625_34.peg

17. Malate Dehydrogenase, EC 1.1.1.299, 1.1.1.37
   L-malate + Nicotinamide adenine dinucleotide ⇌ proton + Nicotinamide adenine dinucleotide - reduced + Oxaloacetate  (cytosol)
   Genes: 1275977.3.4660_38.peg

18. ITP oxaloacetate carboxy lyase adding ITP phosphoenolpyruvate forming, irreversible
   ITP(3-) + Oxaloacetate → Carbon dioxide + IDP(3-) + Phosphoenolpyruvate  (cytosol)
   Genes: WP_006494236.1 or G207_RS36370

19. Oxaloacetate synthase, reversible, EC 2.3.3.1, 2.3.3.3, 4.1.3.7
   Citrate + Coenzyme A + proton ⇌ Acetyl-CoA + Water + Oxaloacetate  (cytosol)
   Genes: 1275977.3.1343.peg

20. phosphoenolpyruvate carboxykinase, EC 4.1.1.49
   ATP + Oxaloacetate → ADP + Carbon dioxide + Phosphoenolpyruvate  (cytosol)
   Genes: G207_RS37465

21. malic enzyme (NAD), EC 1.1.1.38
   L-malate + Nicotinamide adenine dinucleotide → Carbon dioxide + Nicotinamide adenine dinucleotide - reduced + Pyruvate  (cytosol)
   Genes: WP_000450509.1 or G207_RS26580

22. Citrate Lyase, EC 4.1.3.6
   Citrate → Acetate + Oxaloacetate  (cytosol)
   Genes: (G207_RS41205 or G207_RS44520) or (G207_RS41210 or G207_RS44515) or (G207_RS41200 or G207_RS44525)

23. succinate dehyrdogenase, EC 1.3.99.1
   Flavin adenine dinucleotide reduced + Ubiquinone-8 ⇌ Flavin adenine dinucleotide oxidized + Ubiquinol-8  (cytosol)
   Genes: ((G207_RS34560 or G207_RS30430) and (G207_RS34565 or G207_RS30435 or WP_000775561.1)) or G207_RS30445 or G207_RS30440

Genes: 1275977.3.1337_12.peg, 1275977.3.1338_11.peg, 1275977.3.3751_13.peg, G207_RS41710, G207_RS25850, WP_001750078.1, G207_RS41205, G207_RS44520, G207_RS41210, G207_RS44515, G207_RS41200, G207_RS44525, 1275977.3.2220_26.peg, 1275977.3.2221_24.peg, 1275977.3.2223_22.peg, 1275977.3.2178_35.peg, 1275977.3.2206_36.peg, 1275977.3.624_36.peg, 1275977.3.625_34.peg, 1275977.3.856_7.peg, 1275977.3.2051_41.peg, 1275977.3.4660_38.peg, WP_000450509.1, G207_RS26580, WP_006494236.1, G207_RS36370, 1275977.3.1343.peg, G207_RS37465, G207_RS34560, G207_RS30430, G207_RS34565, G207_RS30435, WP_000775561.1, G207_RS30445, G207_RS30440, 1275977.3.1341_33.peg, 1275977.3.1342_29.peg, 1275977.3.1335_20.peg, 1275977.3.1336_21.peg

Subsystem: Citric acid cycle